1806053.29 (emmamglass/Bacterial_Pathogens_GENRE_Database): Folate biosynthesis
Organism: Corynebacterium diphtheriae bv. mitis
16 reactions and 16 genes.
The model file names no subsystems; reactions are grouped by the subsystem or pathway that their identifiers have in BiGG, VMH, KEGG or MetaCyc, so a group may be only a fragment of its pathway.
Gene identifiers with a prefix, such as lfa:LFA_3198, appear to be sequence matches in KEGG and can belong to other species.

1. 7-Aminomethyl-7-Carbaguanine:Nadp+ Oxidoreductase, EC 1.7.1.13
   2 NADP + Base Q <=> 7-Cyano-7-deazaguanine + 2 NADPH + 3 H+  (cytosol)
   Genes: lfa:LFA_3198

2. Molybdenum Cofactor Biosynthesis Protein 1, EC 4.1.99.18
   H2O + GTP => 8-amino-2,12,12-trihydroxy-4,4a,5a,6,9,10,11,11a,12,12a-decahydro-[1,3,2]dioxaphosphinino[4',5':5,6]pyrano[3,2-g]pteridine 2-oxide + PPi + H+  (cytosol)
   Genes: mtuh:I917_06110 or cdz:CD31A_0509 or thb:N186_04345

3. Aminodeoxychorismate Synthase, EC 2.6.1.85
   L-Glutamine + Chorismate <=> ADC + L-Glutamate  (cytosol)
   Genes: cdp:CD241_1722 or apn:Asphe3_36830 or rha:RHA1_ro06665

4. Folylpolyglutamate synthase, EC 6.3.2.17
   Tetrahydrofolate + ATP + L-Glutamate <=> THF-L-glutamate + ADP + Phosphate + H+  (cytosol)
   Genes: cdh:CDB402_1673

5. Tetrahydrofolyl-[Glu](n):L-glutamate gamma-ligase (ADP-forming), EC 6.3.2.17
   ATP + L-Glutamate <=> ADP + Phosphate + THF-L-glutamate  (cytosol)
   Genes: cdh:CDB402_1673

6. 7,8-dihydrofolate synthetase, EC 6.3.2.12, 6.3.2.17
   Dihydropteroate + ATP + L-Glutamate => Dihydrofolate + ADP + Phosphate + H+  (cytosol)
   Genes: cdh:CDB402_1673

7. Aminodeoxychorismate Lyase, EC 4.1.3.38
   ADC => ABEE + Pyruvate + H+  (cytosol)
   Genes: cdw:CDPW8_1882

8. (2-amino-4-hydroxy-7,8-dihydropteridin-6-yl)methyl-diphosphate:4-aminobenzoate 2-amino-4-hydroxydihydropteridine-6-methenyltransferase, EC 2.5.1.15
   ABEE + 2-Amino-4-hydroxy-6-hydroxymethyl-7-8-dihydropteridinediphosphate => PPi + Dihydropteroate  (cytosol)
   Genes: cdh:CDB402_0860 or cdv:CDVA01_1831

9. 2-Amino-4-hydroxy-6-hydroxymethyl-7,8-dihydropteridine:4-, EC 2.5.1.15
   ABEE + 6-hydroxymethyl dihydropterin <=> H2O + Dihydropteroate  (cytosol)
   Genes: cdh:CDB402_0860 or cdv:CDVA01_1831

10. Gtp 8,9-Hydrolase, EC 3.5.4.16
   H2O + GTP => Formamidopyrimidine nucleoside triphosphate + H+  (cytosol)
   Genes: lhf:JCM16775_0489 or cdi:DIP2001

11. Formamidopyrimidine Nucleoside Triphosphate Amidohydrolase, EC 3.5.4.16
   H2O + Formamidopyrimidine nucleoside triphosphate <=> 2,5-Diaminopyrimidine nucleoside triphosphate + Formate + H+  (cytosol)
   Genes: lhf:JCM16775_0489 or cdi:DIP2001

12. 2,5-Diaminopyrimidine Nucleoside Triphosphate Mutase, EC 3.5.4.16
   2,5-Diaminopyrimidine nucleoside triphosphate <=> 2,5-Diamino-6-(5'-triphosphoryl-3',4'-trihydroxy-2'-oxopentyl)- amino-4-oxopyrimidine  (cytosol)
   Genes: lhf:JCM16775_0489 or cdi:DIP2001

13. 2-Amino-4-Hydroxy-6-(Erythro-1,2,3-Trihydroxypropyl) Dihydropteridine Triphosphate Hydrolase, EC 3.5.4.16
   2,5-Diamino-6-(5'-triphosphoryl-3',4'-trihydroxy-2'-oxopentyl)- amino-4-oxopyrimidine => 7,8-Dihydroneopterin 3'-triphosphate + H2O  (cytosol)
   Genes: lhf:JCM16775_0489 or cdi:DIP2001

14. 2-Amino-4-Hydroxy-6-(Erythro-1,2,3-Trihydroxypropyl) Dihydropteridine Triphosphate Phosphohydrolase (Alkaline Optimum), EC 3.1.3.1
   3 H2O + 7,8-Dihydroneopterin 3'-triphosphate => 3 Phosphate + 2 H+ + Dihydroneopterin  (cytosol)
   Genes: llm:llmg_1854

15. Dihydroneopterin Aldolase, EC 4.1.2.25
   Dihydroneopterin <=> Glycolaldehyde + 6-hydroxymethyl dihydropterin  (cytosol)
   Genes: cdp:CD241_1893

16. 2-amino-4-hydroxy-6-hydroxymethyldihydropteridine diphosphokinase, EC 2.7.6.3
   6-hydroxymethyl dihydropterin + ATP <=> 2-Amino-4-hydroxy-6-hydroxymethyl-7-8-dihydropteridinediphosphate + AMP + 2 H+  (cytosol)
   Genes: cdr:CDHC03_1871

Genes: lfa:LFA_3198, mtuh:I917_06110, cdz:CD31A_0509, thb:N186_04345, cdh:CDB402_1673, cdp:CD241_1722, apn:Asphe3_36830, rha:RHA1_ro06665, cdr:CDHC03_1871, cdw:CDPW8_1882, lhf:JCM16775_0489, cdi:DIP2001, cdh:CDB402_0860, cdv:CDVA01_1831, cdp:CD241_1893, llm:llmg_1854